One subsystem of MD3 (SystemsBioinformatics/pub-data), a genome-scale metabolic model of an organism or community that the file does not name: 4 reactions and 3 genes.

1. Adenine phosphoribosyltransferase, EC 2.4.2.7
   5-Amino-1-(5-Phospho-D-ribosyl)imidazole-4-carboxamide + Diphosphate <-> C04051 + 5-Phospho-alpha-D-ribose 1-diphosphate  (cytosol)
   Genes: BP0264

2. Adenine phosphoribosyltransferase, EC 2.4.2.7, 2.4.2.8
   Adenine + 5-Phospho-alpha-D-ribose 1-diphosphate -> AMP + Diphosphate  (cytosol)
   Genes: BP0264

3. Phosphoribosylaminoimidazole carboxylase, EC 4.1.1.21
   5-amino-1-(5-phospho-D-ribosyl)imidazole + CO2 <-> 5-amino-1-(5-phospho-D-ribosyl)imidazole-4-carboxylate + H+  (cytosol)
   Genes: BP1526

4. Uricase, EC 1.7.3.3
   2 H2O + O2 + Urate C5H4N4O3 -> Allantoin + CO2 + Hydrogen peroxide  (cytosol)
   Genes: BP1954

Genes: BP0264, BP1526, BP1954

Subsystem: Purine Metabolism